List of metabolite (bioasp/meneco): Reactions with no subsystem
Organism: an organism or community that the file does not name
275 reactions.

1. 1.1.1.83-RXN
   NAD + D-Malate -> CO2 + NADH + Pyruvate  (COO)

2. 2.6.1.37-RXN
   Pyruvate + Ciliatine <-> Phosphonoacetaldehyde + L-Alanine  (COO)

3. R15-RXN_2
   Pyruvate + L-Methionine <-> L-Alanine + 4-methylthio 2-oxobutyrate  (COO)

4. R15-RXN_3
   2-KETOGLUTARATE + L-Methionine <-> L-Glutamate + 4-methylthio 2-oxobutyrate  (COO)

5. R15-RXN_4
   Glyoxalate + L-Methionine <-> Glycine + 4-methylthio 2-oxobutyrate  (COO)

6. 5-AMINOLEVULINIC-ACID-SYNTHASE-RXN
   H+ + Glycine + Succinyl-CoA -> CO2 + CoA + 5-AMINO-LEVULINATE  (COO)

7. RXNQT-4345_4
   2-Oxo-6-methylthiohexanoic acid + Glycine -> Glyoxalate + Dihomomethionine  (COO)

8. GLUTAMATE-DEHYDROGENASE-NADP+-RXN_3
   H2O + NADP + L-Glutamate <-> H+ + NADPH + 2-KETOGLUTARATE + NH3  (COO)

9. 2.6.1.7-RXN
   2-KETOGLUTARATE + L-Kynurenine -> L-Glutamate + 4-(2-Aminophenyl)-2,4-dioxobutanoate  (COO)

10. RXNQT-4345_3
   L-Glutamate + 2-Oxo-6-methylthiohexanoic acid -> 2-KETOGLUTARATE + Dihomomethionine  (COO)

11. 25-DIAMINOVALERATE-AMINOTRANSFERASE-RXN
   2-KETOGLUTARATE + Ornithine -> L-Glutamate + 5-AMINO-2-OXOPENTANOATE  (COO)

12. GLUTAMATE-DEHYDROGENASE-NADP+-RXN_2
   NAD + H2O + L-Glutamate <-> NADH + H+ + 2-KETOGLUTARATE + NH3  (COO)

13. 2.6.1.49-RXN
   2-KETOGLUTARATE + L-Dopa -> L-Glutamate + 34-DIHYDROXYPHENYLPYRUVATE  (COO)

14. 1.14.11.19-RXN
   O2 + 2-KETOGLUTARATE + Resivit -> CO2 + H2O + Succinate + |Dihydroquercetins|  (COO)

15. Succinate dehydrogenase
   Succinate + |Acceptor| <-> |Donor-H2| + Fumarate  (COO)

16. 4-HYDROXYGLUTAMATE-AMINOTRANSFERASE-RXN
   2-KETOGLUTARATE + (2S,4R)-2-amino-4-hydroxypentanedioate -> L-Glutamate + |CPD-15015|  (COO)

17. 2OXOGLUTARATEDEH-RXN
   NAD + 2-KETOGLUTARATE + CoA -> CO2 + NADH + Succinyl-CoA  (COO)

18. 2.6.1.18-RXN
   L-Alanine + 3-Oxopropanoate <-> Pyruvate + beta-Alanine  (COO)

19. RXNQT-4345_2
   L-Alanine + 2-Oxo-6-methylthiohexanoic acid -> Pyruvate + Dihomomethionine  (COO)

20. 7KAPSYN-RXN
   H+ + L-Alanine + Pimeloyl-CoA <-> CO2 + CoA + 8-AMINO-7-OXONONANOATE  (COO)

21. 1.2.1.66-RXN
   NAD + (1S,2R,3R,4S,5S,6R)-2,3,4,5,6-pentahydroxycyclohexyl 2-{[N-acetyl-S-(hydroxymethyl)-L-cysteinyl]amino}-2-deoxy-alpha-D-glucopyranoside -> NADH + H+ + S-Formylmycothiol  (COO)

22. 2.7.7.64-RXN_4
   UTP + 2-acetamido-2-deoxy-1-O-phosphonato-alpha-D-glucopyranose <-> PPi + UDP-N-acetyl-D-mannosamine  (COO)

23. 2.7.7.64-RXN_5
   UTP + Ribose 1-phosphate <-> PPi + UDP-L-arabinose  (COO)

24. 2.7.7.64-RXN_8
   UTP + alpha-D-Xylose 1-phosphate <-> PPi + UDP-L-arabinose  (COO)

25. 2.7.7.64-RXN_6
   UTP + D-ribulose 1-phosphate <-> PPi + UDP-L-arabinose  (COO)

26. 2.7.7.64-RXN_7
   UTP + L-Xylulose 1-phosphate <-> PPi + UDP-L-arabinose  (COO)

27. 2.7.7.64-RXN_3
   UTP + 2-acetamido-2-deoxy-1-O-phosphonato-alpha-D-glucopyranose <-> PPi + UDP-GalNAc  (COO)

28. 2.7.7.64-RXN_29
   UTP + L-Gulose 1-phosphate <-> PPi + UDP-D-galactopyranose  (COO)

29. 2.7.7.64-RXN_28
   UTP + beta-D-Glucose 1-phosphate <-> PPi + UDP-D-galactopyranose  (COO)

30. 2.7.7.64-RXN_25
   UTP + alpha-L-galactose-1-phosphate <-> PPi + UDP-D-galactopyranose  (COO)

31. 2.7.7.64-RXN_27
   UTP + D-fructose-1-phosphate <-> PPi + UDP-D-galactopyranose  (COO)

32. 2.7.7.64-RXN_24
   UTP + keto D-sorbose 1-phosphate <-> PPi + UDP-D-galactopyranose  (COO)

33. 2.7.7.64-RXN_26
   UTP + L-Sorbose 1P <-> PPi + UDP-D-galactopyranose  (COO)

34. 2.4.1.134-RXN
   UDP-D-galactopyranose + |CPD-8202| -> UDP + |Gal-Gal-Xyl-Proteins|  (COO)

35. 2.7.7.64-RXN_23
   UTP + Glucose-1-phosphate <-> PPi + UDP-D-galactopyranose  (COO)

36. 2.7.7.64-RXN_14
   UTP + D-Galactose 1-phosphate <-> PPi + UDP-D-galactopyranose  (COO)

37. 2.7.7.64-RXN_11
   UTP + D-Mannose1-phosphate <-> PPi + UDP-D-galactopyranose  (COO)

38. 2.4.1.46-RXN
   UDP-D-galactopyranose + |DIACYLGLYCEROL| -> H+ + UDP + |D-Galactosyl-12-diacyl-glycerols|  (COO)

39. 5.1.1.17-RXN
   Isopenicillin N <-> Penicillin N  (COO)

40. ALG6
   |CPD-166| + |CPD-5168| -> H+ + |DOLICHOLP| + |CPD-5169|  (COO)

41. ALG8
   |CPD-166| + |CPD-5169| -> H+ + |DOLICHOLP| + |CPD-5170|  (COO)

42. ALG10
   |CPD-166| + |CPD-5170| -> H+ + |DOLICHOLP| + |OLIGOSACCHARIDE-DIPHOSPHODOLICHOL|  (COO)

43. 2.7.7.64-RXN_21
   UTP + L-Gulose 1-phosphate <-> PPi + UDP-glucose  (COO)

44. 2.7.7.64-RXN_20
   UTP + beta-D-Glucose 1-phosphate <-> PPi + UDP-glucose  (COO)

45. 2.7.7.64-RXN_15
   UTP + keto D-sorbose 1-phosphate <-> PPi + UDP-glucose  (COO)

46. 2.7.7.64-RXN_9
   UTP + D-Mannose1-phosphate <-> PPi + UDP-glucose  (COO)

47. 2.7.7.64-RXN_17
   UTP + L-Sorbose 1P <-> PPi + UDP-glucose  (COO)

48. 2.7.7.64-RXN_18
   UTP + D-fructose-1-phosphate <-> PPi + UDP-glucose  (COO)

49. 2.7.7.64-RXN_19
   UTP + Glucose-1-phosphate <-> PPi + UDP-glucose  (COO)

50. 2.7.7.64-RXN_16
   UTP + alpha-L-galactose-1-phosphate <-> PPi + UDP-glucose  (COO)

51. 2.7.7.64-RXN_12
   UTP + D-Galactose 1-phosphate <-> PPi + UDP-glucose  (COO)

52. 2.7.7.64-RXN_22
   UTP + Glucose-1-phosphate <-> PPi + UDP-D-galacto-1,4-furanose  (COO)

53. 2.7.7.64-RXN_36
   UTP + D-fructose-1-phosphate <-> PPi + UDP-D-galacto-1,4-furanose  (COO)

54. 2.7.7.64-RXN_35
   UTP + L-Sorbose 1P <-> PPi + UDP-D-galacto-1,4-furanose  (COO)

55. 2.7.7.64-RXN_33
   UTP + keto D-sorbose 1-phosphate <-> PPi + UDP-D-galacto-1,4-furanose  (COO)

56. 2.7.7.64-RXN_10
   UTP + D-Mannose1-phosphate <-> PPi + UDP-D-galacto-1,4-furanose  (COO)

57. 2.7.7.64-RXN_13
   UTP + D-Galactose 1-phosphate <-> PPi + UDP-D-galacto-1,4-furanose  (COO)

58. 2.7.7.64-RXN_32
   UTP + beta-D-Glucose 1-phosphate <-> PPi + UDP-D-galacto-1,4-furanose  (COO)

59. 2.7.7.64-RXN_37
   UTP + L-Gulose 1-phosphate <-> PPi + UDP-D-galacto-1,4-furanose  (COO)

60. 2.7.7.64-RXN_34
   UTP + alpha-L-galactose-1-phosphate <-> PPi + UDP-D-galacto-1,4-furanose  (COO)

61. 2-OCTAPRENYLPHENOL-HYDROX-RXN
   H+ + NADPH + O2 + 2-OCTAPRENYLPHENOL -> H2O + NADP + 2-OCTAPRENYL-6-HYDROXYPHENOL  (COO)

62. 6.3.2.26-RXN
   H2O + 3 ATP + L-Valine + L-Cysteine + L-2-Aminoadipate -> 3 H+ + 3 PPi + 3 AMP + ACV  (COO)

63. DLACTDEHYDROGFAD-RXN_2
   D-Lactate + 2-demethylmenaquinone-6 -> Pyruvate + 2-[(2E,6E,10E,14E,18E)-3,7,11,15,19,23-hexamethyltetracosa-2,6,10,14,18,22-hexaen-1-yl]naphthalene-1,4-diol  (COO)

64. RXN-2962_3
   NADP + S-(Hydroxymethyl)glutathione <-> H+ + NADPH + S-Formylglutathione  (COO)

65. RXN-2962_2
   NAD + S-(Hydroxymethyl)glutathione <-> NADH + H+ + S-Formylglutathione  (COO)

66. 3.5.2.17-RXN
   H2O + 5-HYDROXYISOURATE -> H+ + 5-Hydroxy-2-oxo-4-ureido-2,5-dihydro-1H-imidazole-5-carboxylate  (COO)

67. MORPHINE-6-DEHYDROGENASE-RXN_2
   NAD + Morphine <-> NADH + H+ + Morphinone  (COO)

68. MORPHINE-6-DEHYDROGENASE-RXN_3
   NADP + Morphine <-> H+ + NADPH + Morphinone  (COO)

69. 6.3.5.6-RXN
   H2O + ATP + L-Glutamine + |L-aspartyl-tRNAAsn| -> Phosphate + 2 H+ + ADP + L-Glutamate + |Charged-ASN-tRNAs|  (COO)

70. 1.8.4.9-RXN
   APS + 2 GSH -> 2 H+ + AMP + Oxidized glutathione + Sulfite  (COO)

71. 1.8.4.8-RXN
   2 H+ + Sulfite + |Ox-Thioredoxin| + 3-5-ADP <-> 3-phosphoadenylylsulfate + |Red-Thioredoxin|  (COO)

72. 2.8.1.6-RXN
   2 S-Adenosyl-L-methionine + |Sulfurated-Sulfur-Acceptors| + Dethiobiotin -> H+ + |Unsulfurated-Sulfur-Acceptors| + 2 L-Methionine + 2 5'-Deoxyadenosine + BIOT  (COO)

73. RXNQT-4345_5
   L-Methionine + 2-Oxo-6-methylthiohexanoic acid -> Dihomomethionine + 4-methylthio 2-oxobutyrate  (COO)

74. 1.1.1.127-RXN
   NAD + 2-DEHYDRO-3-DEOXY-D-GLUCONATE <-> NADH + H+ + 2,5-Diketo-3-deoxy-D-gluconate  (COO)

75. HOMOSERDEHYDROG-RXN_3
   H+ + NADPH + L-Aspartate4-semialdehyde -> NADP + L-Homoserine  (COO)

76. RXN-4142_3
   NAD + H2O + 2-methylpentadecanal -> NADH + H+ + Palmitate  (COO)

77. RXN-7904_2
   ATP + CoA + Palmitate -> PPi + AMP + Palmitoyl-CoA  (COO)

78. RXN-9344_2
   2 H+ + 2 NADPH + Palmitoyl-CoA -> 2 NADP + CoA + Hexadecanol  (COO)

79. RXN-9918_2
   Palmitoyl-CoA + Carnitine <-> CoA + L-Palmitoylcarnitine  (COO)

80. RXN-1623_2
   Palmitoyl-CoA + 1-Acyl-sn-glycerol 3-phosphate -> CoA + (2R)-3-[(9Z)-octadec-9-enoyloxy]-2-(palmitoyloxy)propyl phosphate  (COO)

81. DIACYLGLYCEROL-O-ACYLTRANSFERASE-RXN_2
   Palmitoyl-CoA + (2S)-3-hydroxypropane-1,2-diyl dihexadecanoate -> CoA + 1,2,3-Propanetriol trihexadecanoate  (COO)

82. TRIACYLGLYCEROL-LIPASE-RXN_2
   H2O + 1,2,3-Propanetriol trihexadecanoate -> H+ + Palmitate + (2S)-3-hydroxypropane-1,2-diyl dihexadecanoate  (COO)

83. RXN-1623_3
   Palmitoyl-CoA + 1-PALMITOYLGLYCEROL-3-PHOSPHATE -> CoA + (2R)-2,3-bis(hexadecanoyloxy)propyl phosphate  (COO)

84. RXN-8946_3
   H2O + NADP + Propanal -> 2 H+ + NADPH + Propionate  (COO)

85. RXN-8946_2
   NAD + H2O + Propanal -> NADH + 2 H+ + Propionate  (COO)

86. 2.5.1.46-RXN
   Spermidine + |EIF5A-LYSINE| -> H+ + |CPD-9973| + 1,3-Propanediamine  (COO)

87. RXN-7904_3
   ATP + CoA + ocdca -> PPi + AMP + strcoa  (COO)

88. RXN-9344_3
   2 H+ + 2 NADPH + strcoa -> 2 NADP + CoA + 1-hydroxyoctadecane  (COO)

89. RXN-1623_4
   strcoa + 1-octadecanoyl-sn-glycerol 3-phosphate -> CoA + (2R)-2,3-bis(octadecanoyloxy)propyl phosphate  (COO)

90. 1.14.19.1-RXN
   2 H+ + O2 + 2 |FERROCYTOCHROME-B5| + strcoa -> 2 H2O + 2 |FERRICYTOCHROME-B5| + cis-octadec-9-enoyl-coa  (COO)

91. 3.1.2.21-RXN
   H2O + |Dodecanoyl-ACPs| -> H+ + |ACP| + ddca  (COO)

92. 2.7.7.14-RXN
   H+ + CTP + Phosphoethanolamine -> PPi + CDPethanolamine  (COO)

93. RXN-1241_3
   H2O + NADP + Ferulaldehyde -> 2 H+ + NADPH + Ferulate  (COO)

94. DLACTDEHYDROGFAD-RXN_3
   D-Lactate + Menaquinone6 -> Pyruvate + Menaquinol6  (COO)

95. 2.3.1.91-RXN
   Choline + 1-O-SINAPOYL-BETA-D-GLUCOSE -> beta-D-Glucose + Sinapine  (COO)

96. GLUCOSE-1-DEHYDROGENASE-RXN_2
   NAD + beta-D-Glucose <-> NADH + H+ + Gluconolactone  (COO)

97. GLUCOSE-1-DEHYDROGENASE-RXN_3
   NADP + beta-D-Glucose <-> H+ + NADPH + Gluconolactone  (COO)

98. ALPHAALPHA-TREHALOSE-PHOSPHORYLASE-RXN_2
   Phosphate + TRHL <-> beta-D-Glucose + beta-D-Glucose 1-phosphate  (COO)

99. ALPHAALPHA-TREHALOSE-PHOSPHORYLASE-RXN_3
   Phosphate + TRHL <-> beta-D-Glucose 1-phosphate + ALPHA-D-GLUCOSE  (COO)

100. 1.14.12.1-RXN_3
   3 H+ + NADPH + O2 + Anthranilate -> CO2 + NADP + NH3 + Catechol  (COO)

101. 1.14.12.1-RXN_2
   NADH + 3 H+ + O2 + Anthranilate -> NAD + CO2 + NH3 + Catechol  (COO)

102. 3PGAREARR-RXN
   2-PG <-> 3-Phosphoglycerate  (COO)

103. 1.3.1.62-RXN
   NAD + Pimeloyl-CoA -> NADH + H+ + 6-CARBOXYHEX-2-ENOYL-COA  (COO)

104. 2.7.7.60-RXN
   H+ + CTP + 2-C-METHYL-D-ERYTHRITOL-4-PHOSPHATE -> PPi + 4-CYTIDINE-5-DIPHOSPHO-2-C  (COO)

105. 3-OXOACYL-ACP-REDUCT-RXN
   H+ + NADPH + |B-KETOACYL-ACP| -> NADP + |OH-ACYL-ACP|  (COO)

106. 2.7.8.11-RXN
   L-Inositol + |CDPDIACYLGLYCEROL| -> H+ + CMP + |L-1-phosphatidyl-inositols|  (COO)

107. 1-PHOSPHATIDYLINOSITOL-KINASE-RXN
   ATP + |L-1-phosphatidyl-inositols| -> H+ + ADP + |CPD-1108|  (COO)

108. 2.7.1.154-RXN
   ATP + |CPD-1108| -> H+ + ADP + |1-PHOSPHATIDYL-1D-MYO-INOSITOL-34-BISPH|  (COO)

109. 2.7.1.68-RXN
   ATP + |CPD-1108| -> H+ + ADP + |PHOSPHATIDYL-MYO-INOSITOL-45-BISPHOSPHA|  (COO)

110. 3.1.4.11-RXN
   H2O + |PHOSPHATIDYL-MYO-INOSITOL-45-BISPHOSPHA| -> H+ + |DIACYLGLYCEROL| + Ins(1,4,5)P3  (COO)

111. 2.7.1.153-RXN
   ATP + |PHOSPHATIDYL-MYO-INOSITOL-45-BISPHOSPHA| -> H+ + ADP + |PHOSPHATIDYLINOSITOL-345-TRIPHOSPHATE|  (COO)

112. 1-PHOSPHATIDYLINOSITOL-3-KINASE-RXN
   ATP + |L-1-phosphatidyl-inositols| -> H+ + ADP + |CPD-177|  (COO)

113. 2.7.1.150-RXN
   ATP + |CPD-177| -> H+ + ADP + |1-PHOSPHATIDYL-1D-MYO-INOSITOL-35-BISPH|  (COO)

114. RXN0-3922_2
   NAD + H2O + gamma-glutamyl-gamma-butyraldehyde -> NADH + 2 H+ + gamma-Glutamyl-GABA  (COO)

115. 2.7.9.3-RXN
   H2O + ATP + Selenide -> Phosphate + AMP + Selenophosphate  (COO)

116. 4.3.1.17-RXN
   L-Serine -> Pyruvate + NH3  (COO)

117. 3-DEHYDROSPHINGANINE-REDUCTASE-RXN
   H+ + NADPH + 3-Dehydrosphinganine -> NADP + Sphinganine  (COO)

118. 1.14.13.70-RXN
   2 H+ + 3 NADPH + 3 O2 + Obtusifoliol -> 4 H2O + 3 NADP + Formate + delta8,14 -Sterol  (COO)

119. DLACTDEHYDROGFAD-RXN_5
   D-Lactate + Menaquinone 8 -> Pyruvate + Menaquinol 8  (COO)

120. 1.8.1.15-RXN_3
   H+ + NADPH + Mycothione -> NADP + 2 Mycothiol  (COO)

121. RXN-7979_2
   NADH + H+ + O2 + Antheraxanthin -> NAD + H2O + Violaxanthin  (COO)

122. 1.1.1.181-RXN
   NAD + 7alpha-Hydroxycholesterol -> NADH + H+ + 7alpha-Hydroxycholest-4-en-3-one  (COO)

123. 6PGLUCONOLACT-RXN
   H2O + 6-phospho-D-glucono-1-5-lactone -> H+ + 6-Phospho-D-gluconate  (COO)

124. 6PGLUCONDEHYDROG-RXN_2
   NAD + 6-Phospho-D-gluconate -> CO2 + NADH + D-Ribulose5-phosphate  (COO)

125. 6PGLUCONDEHYDROG-RXN_3
   NADP + 6-Phospho-D-gluconate -> CO2 + NADPH + D-Ribulose5-phosphate  (COO)

126. 4-HYDROXY-2-KETOPIMELATE-LYSIS-RXN
   4-Hydroxy-2-ketopimelate -> Pyruvate + 4-Oxobutanoate  (COO)

127. RXN0-5293_2
   NAD + H2O + 4-Oxobutanoate -> NADH + 2 H+ + Succinate  (COO)

128. RXN0-5293_3
   H2O + NADP + 4-Oxobutanoate -> 2 H+ + NADPH + Succinate  (COO)

129. 2.3.1.75-RXN
   |Long-Chain-Acyl-CoAs| + |Long-chain-alcohols| -> CoA + |Long-Chain-Esters|  (COO)

130. MYO-INOSITOL-1-PHOSPHATE-SYNTHASE-RXN_3
   6-O-phosphonato-alpha-D-glucopyranose -> 1-L-MYO-INOSITOL-1-P  (COO)

131. 24-DICHLOROPHENOL-6-MONOOXYGENASE-RXN
   H+ + NADPH + O2 + 24-DICHLOROPHENOL -> H2O + NADP + 35-DICHLOROCATECHOL  (COO)

132. 2.7.7.64-RXN_31
   UTP + N-Acetyl-D-galactosamine 1-phosphate <-> PPi + UDP-N-acetylglucosamine  (COO)

133. 2.7.7.64-RXN_2
   UTP + 2-acetamido-2-deoxy-1-O-phosphonato-alpha-D-glucopyranose <-> PPi + UDP-N-acetylglucosamine  (COO)

134. 2.7.7.64-RXN_30
   UTP + N-Acetyl-D-glucosamine1-phosphate <-> PPi + UDP-N-acetylglucosamine  (COO)

135. 2.7.7.64-RXN_38
   UTP + Ribose 1-phosphate <-> PPi + UDP-D-xylulose  (COO)

136. 2.1.1.69-RXN
   S-Adenosyl-L-methionine + Bergaptol -> H+ + S-Adenosyl-homocysteine + 5-METHOXYFURANOCOUMARIN  (COO)

137. 1.1.1.34-RXN
   2 NADP + CoA + Mevalonic acid <-> 2 H+ + 2 NADPH + 3-HYDROXY-3-METHYL-GLUTARYL-COA  (COO)

138. 1.1.1.43-RXN_3
   H+ + NADPH + 6-Phospho-2-dehydro-D-gluconate -> NADP + 6-Phospho-D-gluconate  (COO)

139. RXN-6382_3
   H2O + NADP + 3-Aminopropanal -> 2 H+ + NADPH + beta-Alanine  (COO)

140. RXN-6382_2
   NAD + H2O + 3-Aminopropanal -> NADH + 2 H+ + beta-Alanine  (COO)

141. 2.4.1.142-RXN
   |NN-DIACETYLCHITOBIOSYLDIPHOSPHODOLICHO| + GDP-mannose -> H+ + |ALPHA-D-MANNOSYLCHITOBIO| + GDP  (COO)

142. 4-COUMARATE--COA-LIGASE-RXN
   ATP + CoA + 4-Coumarate -> PPi + AMP + 4-Coumaroyl-CoA  (COO)

143. R502-RXN_2
   H+ + (2S)-1-methylpyrrolidin-1-ium-2-carboxylate + Dimethylglycine -> L-Proline + BET  (COO)

144. L-proline dehydrogenase
   |Acceptor| + L-Proline -> H+ + |Donor-H2| + 1-Pyrroline-5-carboxylate  (COO)

145. 1.5.1.20-RXN
   NAD + 5-METHYL-THF <-> NADH + H+ + 5-10-Methylenetetrahydrofolate  (COO)

146. 3-CH3-2-OXOBUTANOATE-OH-CH3-XFER-RXN
   H2O + 2-KETO-ISOVALERATE + 5-10-Methylenetetrahydrofolate <-> Tetrahydrofolate + 2-DEHYDROPANTOATE  (COO)

147. 1.5.1.15-RXN
   NAD + 5-10-Methylenetetrahydrofolate -> NADH + 5-10-METHENYL-THF  (COO)

148. 1.1.1.190-RXN
   NADH + H+ + Indoleacetaldehyde -> NAD + Tryptophol  (COO)

149. RXN0-3922_3
   H2O + NADP + gamma-glutamyl-gamma-butyraldehyde -> 2 H+ + NADPH + gamma-Glutamyl-GABA  (COO)

150. 3.2.1.48-RXN
   H2O + Sucrose -> ALPHA-D-GLUCOSE + FRUCTOSE  (COO)

151. OHACYL-COA-DEHYDROG-RXN_3
   NAD + (S)-3-Hydroxyoctadecanoyl-CoA -> NADH + H+ + 3-Oxostearoyl-CoA  (COO)

152. KETOACYLCOATHIOL-RXN_2
   CoA + 3-Oxostearoyl-CoA -> Acetyl-CoA + Palmitoyl-CoA  (COO)

153. 2-ISOPROPYLMALATESYN-RXN
   H2O + 2-KETO-ISOVALERATE + Acetyl-CoA -> H+ + CoA + 3-CARBOXY-3-HYDROXY-ISOCAPROATE  (COO)

154. 3-ISOPROPYLMALISOM-RXN
   3-CARBOXY-3-HYDROXY-ISOCAPROATE <-> H2O + 2-Isopropylmaleate  (COO)

155. 1.14.13.58-RXN
   H+ + NADPH + O2 + Benzoyl-CoA -> H2O + NADP + 3-Hydroxybenzoyl-CoA  (COO)

156. 1.5.1.9-RXN
   NAD + H2O + Saccharopine -> NADH + H+ + L-Glutamate + Allysine  (COO)

157. 1.2.1.54-RXN
   NAD + H2O + 4-Guanidinobutanal -> NADH + 2 H+ + 4-Guanidinobutanoate  (COO)

158. 1.1.1.274-RXN
   NADP + 2-Dehydro-D-gluconate <-> H+ + NADPH + 25-DIDEHYDRO-D-GLUCONATE  (COO)

159. RXN-9841_2
   NADH + H+ + 7alpha-Hydroxy-5beta-cholestan-3-one -> NAD + 5beta-Cholestane-3alpha,7alpha-diol  (COO)

160. RXN-9841_3
   H+ + NADPH + 7alpha-Hydroxy-5beta-cholestan-3-one -> NADP + 5beta-Cholestane-3alpha,7alpha-diol  (COO)

161. RXN-9567
   H+ + NADPH + (2E)-4-hydroxy-5-methyl-2-propylidene-3(2H)-furanone -> NADP + 4-hydroxy-5-methyl-2-propyl-3(2H)-furanone  (COO)

162. Copper export via ATPase
   H2O + ATP <-> Phosphate + H+ + ADP + Cu2+  (COO)

163. 1.3.1.71-RXN
   H+ + NADPH + 57222428-ERGOSTATETRAENOL -> NADP + Ergosterol  (COO)

164. 3-HYDROXYPROPIONATE-DEHYDROGENASE-RXN
   NAD + 3-HYDROXY-PROPIONATE -> NADH + H+ + 3-Oxopropanoate  (COO)

165. RXN-9958_3
   NADP + CoA + 3-Oxopropanoate -> CO2 + NADPH + Acetyl-CoA  (COO)

166. RXN-9958_2
   NAD + CoA + 3-Oxopropanoate -> CO2 + NADH + Acetyl-CoA  (COO)

167. calcium efflux  via ABC system
   H2O + ATP <-> Phosphate + H+ + ADP + Ca2+  (COO)

168. 2.5.1.45-RXN
   Putrescine + Spermidine -> 1,3-Propanediamine + Homospermidine  (COO)

169. RXN1F-72
   H+ + NADPH + Divinylprotochlorophyllide -> NADP + monovinyl protochlorophyllide a  (COO)

170. NADPH-protochlorophyllide oxidoreductase
   H+ + NADPH + monovinyl protochlorophyllide a -> NADP + Chlorophyllide  (COO)

171. DLACTDEHYDROGFAD-RXN_6
   D-Lactate + Plastoquinone A -> Pyruvate + Plastoquinol-9  (COO)

172. 3-HYDROXYISOBUTYRYL-COA-HYDROLASE-RXN
   H2O + (S)-3-Hydroxy-2-methylpropionyl-CoA -> H+ + CoA + (2S)-3-hydroxy-2-methylpropanoate  (COO)

173. 3-HYDROXYISOBUTYRATE-DEHYDROGENASE-RXN
   NAD + (2S)-3-hydroxy-2-methylpropanoate -> NADH + H+ + (2S)-2-methyl-3-oxopropanoate  (COO)

174. 1.2.1.27-RXN_2
   NAD + H2O + CoA + (2S)-2-methyl-3-oxopropanoate -> NADH + H+ + H2CO3 + Propionyl-CoA  (COO)

175. 2-METHYLCITRATE-SYNTHASE-RXN
   H2O + Oxaloacetate + Propionyl-CoA <-> H+ + CoA + (1S,2S)-2-hydroxy-1-methylpropane-1,2,3-tricarboxylate  (COO)

176. HOMOSERDEHYDROG-RXN_2
   NADH + H+ + L-Aspartate4-semialdehyde -> NAD + L-Homoserine  (COO)

177. 3',5'-O-dimethyltricetin 4'-O-methyltransferase
   S-Adenosyl-L-methionine + Tricin -> H+ + S-Adenosyl-homocysteine + 3',4',5'-O-trimethyltricetin  (COO)

178. 3-HYDROXBUTYRYL-COA-DEHYDRATASE-RXN
   3-Hydroxybutanoyl-CoA -> H2O + Crotonyl-CoA  (COO)

179. ENOYL-COA-HYDRAT-RXN_2
   H2O + Crotonyl-CoA -> (S)-3-Hydroxybutyryl-CoA  (COO)

180. OHACYL-COA-DEHYDROG-RXN_2
   NAD + (S)-3-Hydroxybutyryl-CoA -> NADH + H+ + Acetoacetyl-CoA  (COO)

181. RXN-7699_2
   3-Hydroxybutanoyl-CoA <-> H2O + Crotonyl-CoA  (COO)

182. 1.2.1.13-RXN
   H+ + NADPH + 1,3-Bisphospho-D-glycerate -> Phosphate + NADP + Glyceraldehyde3-phosphate  (COO)

183. 2.5.1.66-RXN
   Glyceraldehyde3-phosphate + L-Arginine -> Phosphate + H+ + L-N2-(2-Carboxyethyl)arginine  (COO)

184. 1TRANSKETO-RXN
   Sedoheptulose7-phosphate + Glyceraldehyde3-phosphate <-> |RIBOSE-5P| + D-Xylulose5-phosphate  (COO)

185. 2TRANSKETO-RXN
   D-Erythrose4-phosphate + D-Xylulose5-phosphate <-> Glyceraldehyde3-phosphate + 6-O-phosphonato-beta-D-fructofuranose  (COO)

186. 6PFRUCTPHOS-RXN
   ATP + 6-O-phosphonato-beta-D-fructofuranose -> H+ + ADP + 1,6-di-O-phosphonato-beta-D-fructofuranose  (COO)

187. 1.2.1.9-RXN
   H2O + NADP + Glyceraldehyde3-phosphate -> 2 H+ + NADPH + 3-Phosphoglycerate  (COO)

188. RXN-4142_2
   NAD + H2O + Dodecanal -> NADH + H+ + ddca  (COO)

189. 1.3.3.9-RXN
   H+ + NADPH + O2 + Loganin -> 2 H2O + NADP + Secologanin  (COO)

190. 6.3.4.16-RXN
   CO2 + H2O + 2 ATP + NH3 -> Phosphate + 3 H+ + 2 ADP + Carbamoylphosphate  (COO)

191. 2.7.7.64-RXN_40
   UTP + Ribose 1-phosphate <-> PPi + UDP-alpha-L-arabinopyranose  (COO)

192. 2.1.1.146-RXN
   S-Adenosyl-L-methionine + Isoeugenol -> H+ + S-Adenosyl-homocysteine + Isomethyleugenol  (COO)

193. 1.3.1.25-RXN
   NAD + cis-1,2-dihydroxybenzoate -> CO2 + NADH + Catechol  (COO)

194. RXN-9162_2
   H2O + dalcochinin glucoside -> beta-D-Glucose + 12-dihydroamorphigenin  (COO)

195. 2.7.7.64-RXN_43
   UTP + Ribose 1-phosphate <-> PPi + UDP-apiose  (COO)

196. 2.7.7.64-RXN_42
   UTP + Ribose 1-phosphate <-> PPi + UDP-alpha-L-arabinofuranose  (COO)

197. 2.7.7.64-RXN_41
   UTP + Ribose 1-phosphate <-> PPi + UDP-xylose  (COO)

198. RXN-9162_3
   H2O + dalcochinin glucoside -> ALPHA-D-GLUCOSE + 12-dihydroamorphigenin  (COO)

199. 4.2.1.99-RXN
   Methylisocitrate <-> H2O + cis-2-Methylaconitate  (COO)

200. 3-ISOPROPYLMALDEHYDROG-RXN
   NAD + 2-D-THREO-HYDROXY-3-CARBOXY-ISOCAPROATE <-> NADH + H+ + 2-isopropyl-3-oxosuccinate  (COO)

201. 1.1.1.248-RXN
   NADP + Salutaridinol <-> H+ + NADPH + Salutaridine  (COO)

202. DLACTDEHYDROGFAD-RXN_4
   D-Lactate + 2-Demethylmenaquinone 8 -> Pyruvate + 2-Demethylmenaquinol 8  (COO)

203. 1.2.1.61-RXN
   NAD + H2O + 4-HYDROXYMUCONIC-SEMIALDEHYDE -> NADH + 2 H+ + Maleylacetate  (COO)

204. 1.1.1.271-RXN
   H+ + NADPH + GDP-4-dehydro-D-rhamnose -> NADP + GDP-L-Fuc  (COO)

205. 25-DIOXOVALERATE-DEHYDROGENASE-RXN
   H2O + NADP + 2,5-Dioxopentanoate -> 2 H+ + NADPH + 2-KETOGLUTARATE  (COO)

206. 2PGADEHYDRAT-RXN
   2-PG <-> H2O + Phosphoenolpyruvate  (COO)

207. TSA-REDUCT-RXN_2
   NADH + H+ + Tartronate semialdehyde -> NAD + Glycerate  (COO)

208. TSA-REDUCT-RXN_3
   H+ + NADPH + Tartronate semialdehyde -> NADP + Glycerate  (COO)

209. 1.14.15.6-RXN
   3 O2 + Cholesterol + 6 |Reduced-adrenal-ferredoxins| <-> 4 H2O + 6 |Oxidized-adrenal-ferredoxins| + 4-METHYLPENTANAL + Pregnenolone  (COO)

210. 1.1.1.285-RXN_3
   H+ + NADPH + 3''-Deamino-3''-oxonicotianamine -> NADP + 2'-Deoxymugineic acid  (COO)

211. 1.1.1.285-RXN_2
   NADH + H+ + 3''-Deamino-3''-oxonicotianamine -> NAD + 2'-Deoxymugineic acid  (COO)

212. 2.6.1.50-RXN
   L-Glutamine + 2-Inosose <-> 2-KETO-GLUTARAMATE + scyllo-Inosamine  (COO)

213. KETOACYLCOATHIOL-RXN_5
   CoA + 3-ketoicosanoyl-CoA(4-) -> Acetyl-CoA + strcoa  (COO)

214. KETOACYLCOATHIOL-RXN_4
   CoA + 3-oxopentanoyl-CoA -> Acetyl-CoA + Propionyl-CoA  (COO)

215. KETOACYLCOATHIOL-RXN_3
   CoA + 3-Oxohexanoyl-CoA -> Acetyl-CoA + Butyryl-CoA  (COO)

216. DIACYLGLYCEROL-O-ACYLTRANSFERASE-RXN_3
   Butyryl-CoA + 1,2-dibutyrin -> CoA + Tributyrin  (COO)

217. 1.3.1.2-RXN
   NADP + Hydrouracil <-> H+ + NADPH + Uracil  (COO)

218. 2.7.1.149-RXN
   ATP + |1-PHOSPHATIDYL-1D-MYO-INOSITOL-5-PHOSPHA| -> H+ + ADP + |PHOSPHATIDYL-MYO-INOSITOL-45-BISPHOSPHA|  (COO)

219. 3.4.11.1-RXN
   H2O -> |Amino-Acids-20| + |Peptides|  (COO)

220. PHENYLALANINE-4-MONOOXYGENASE-RXN_2
   O2 + L-Phenylalanine + Tetrahydrobiopterin -> L-Tyrosine + (6R)-6-(L-erythro-1,2-dihydroxypropyl)-5,6,7,8-tetrahydro-4a-hydroxypterin  (COO)

221. TYROSINE-3-MONOOXYGENASE-RXN_2
   O2 + L-Tyrosine + Tetrahydrobiopterin -> (6R)-6-(L-erythro-1,2-dihydroxypropyl)-5,6,7,8-tetrahydro-4a-hydroxypterin + L-Dopa  (COO)

222. 2.1.1.140-RXN
   S-Adenosyl-L-methionine + Coclaurine -> H+ + S-Adenosyl-homocysteine + (S)-N-Methylcoclaurine  (COO)

223. MYO-INOSITOL-1-PHOSPHATE-SYNTHASE-RXN_2
   beta-D-Glucose 6-phosphate -> 1-L-MYO-INOSITOL-1-P  (COO)

224. 1.1.1.43-RXN_2
   NADH + H+ + 6-Phospho-2-dehydro-D-gluconate -> NAD + 6-Phospho-D-gluconate  (COO)

225. ALG11
   2 GDP-mannose + |CPD-5162| -> 2 H+ + 2 GDP + |CPD-5164|  (COO)

226. ALG12
   |CPD-171| + |CPD-5166| -> H+ + |DOLICHOLP| + |CPD-5167|  (COO)

227. RXN-1241_2
   NAD + H2O + Ferulaldehyde -> NADH + 2 H+ + Ferulate  (COO)

228. GLUCONATE-5-DEHYDROGENASE-RXN_2
   NAD + GLCN <-> NADH + H+ + 5-DEHYDROGLUCONATE  (COO)

229. GLUCONATE-5-DEHYDROGENASE-RXN_3
   NADP + GLCN <-> H+ + NADPH + 5-DEHYDROGLUCONATE  (COO)

230. 3.6.3.4-RXN
   H2O + ATP -> Phosphate + H+ + ADP + Cu2+  (COO)

231. 23-DIMETHYLMALATE-LYASE-RXN
   2,3-Dimethylmalate -> Pyruvate + Propionate  (COO)

232. 2.1.1.117-RXN
   S-Adenosyl-L-methionine + (S)-Scoulerine -> H+ + S-Adenosyl-homocysteine + Isocorypalmine  (COO)

233. 2.3.1.92-RXN
   L-Malate + 1-O-SINAPOYL-BETA-D-GLUCOSE -> beta-D-Glucose + Sinapoyl malate  (COO)

234. 2.5.1.39-RXN
   4-hydroxybenzoate + Solanesyl diphosphate -> PPi + Nonaprenyl-4-hydroxybenzoate  (COO)

235. ANTHRANILOYL-COA-MONOOXYGENASE-RXN_3
   2 H+ + 2 NADPH + O2 + 2-AMINOBENZOYL-COA -> H2O + 2 NADP + 2-AMINO-5-OXOCYCLOHEX-1-ENECARBOXYL-COA  (COO)

236. 1.1.1.269-RXN
   NAD + 2-S-HYDROXYPROPYL-COM -> NADH + H+ + 2-OXOPROPYL-COM  (COO)

237. 7-ALPHA-HYDROXYSTEROID-DEH-RXN
   NAD + Cholate <-> NADH + H+ + 3alpha,12alpha-Dihydroxy-7-oxo-5beta-cholanate  (COO)

238. 3-DEHYDROQUINATE-SYNTHASE-RXN
   3-DEOXY-D-ARABINO-HEPTULOSONATE-7-P <-> Phosphate + 5-Dehydroquinate  (COO)

239. 1.2.1.32-RXN
   NAD + H2O + 2-AMINOMUCONATE_SEMIALDEHYDE -> NADH + 2 H+ + 2-AMINO-MUCONATE  (COO)

240. 6-HYDROXYHEXANOATE-OXIDATION-RXN
   NAD + 6-Hydroxyhexanoate -> NADH + H+ + 6-OXO-HEXANOATE  (COO)

241. 6-OXOHEXANOATE-OXIDATION-RXN
   H2O + NADP + 6-OXO-HEXANOATE -> 2 H+ + NADPH + Adipate  (COO)

242. 5-AMINOPENTANAMIDASE-RXN
   H2O + 5-AMINOPENTANAMIDE -> NH3 + 5-AMINOPENTANOATE  (COO)

243. 12-OXOPHYTODIENOATE-REDUCTASE-RXN
   H+ + NADPH + 12-OPDA -> NADP + OPC-8:0  (COO)

244. PYRROLINE-2-CARBOXYLATE-REDUCTASE-RXN_2
   NADH + 2 H+ + 1-Pyrroline-2-carboxylate -> NAD + L-Proline  (COO)

245. PYRROLINE-2-CARBOXYLATE-REDUCTASE-RXN_3
   2 H+ + NADPH + 1-Pyrroline-2-carboxylate -> NADP + L-Proline  (COO)

246. 1.1.1.268-RXN
   NAD + 2-R-HYDROXYPROPYL-COM -> NADH + H+ + 2-OXOPROPYL-COM  (COO)

247. 2.7.7.64-RXN_39
   UTP + Ribose 1-phosphate <-> PPi + UDP-L-arabinofuranose  (COO)

248. RXN-7678_2
   NADPH + Chlorophyll b -> NADP + 7(1)-Hydroxychlorophyll a  (COO)

249. 1.10.2.2-RXN
   2 |Cytochromes-C-Oxidized| + |Ubiquinols| <-> 2 |Cytochromes-C-Reduced| + |Ubiquinones|  (COO)

250. RXN-7678_3
   NADH + Chlorophyll b -> NAD + 7(1)-Hydroxychlorophyll a  (COO)

251. TRYPTOPHAN-5-MONOOXYGENASE-RXN_2
   O2 + L-Tryptophan + Tetrahydrobiopterin -> (6R)-6-(L-erythro-1,2-dihydroxypropyl)-5,6,7,8-tetrahydro-4a-hydroxypterin + 5-HYDROXY-TRYPTOPHAN  (COO)

252. 3.6.3.3-RXN
   H2O + ATP <-> Phosphate + H+ + ADP + Cd2+  (COO)

253. ANTHRANILOYL-COA-MONOOXYGENASE-RXN_2
   2 NADH + 2 H+ + O2 + 2-AMINOBENZOYL-COA -> 2 NAD + H2O + 2-AMINO-5-OXOCYCLOHEX-1-ENECARBOXYL-COA  (COO)

254. 1.2.1.65-RXN
   NAD + H2O + Salicylaldehyde -> NADH + 2 H+ + SALC  (COO)

255. 3.5.2.12-RXN
   H2O + 1,8-Diazacyclotetradecane-2,9-dione -> N-(6-Aminohexanoyl)-6-aminohexanoate  (COO)

256. 1.2.1.47-RXN
   NAD + H2O + 4-TRIMETHYLAMMONIOBUTANAL -> NADH + 2 H+ + gamma-butyrobetaine  (COO)

257. 5.3.1.23-RXN
   methylthioribose-1-phosphate -> methylthioribulose-1-phosphate  (COO)

258. 1.2.1.67-RXN
   NAD + H2O + Vanillin -> NADH + 2 H+ + Vanillate  (COO)

259. 1.2.4.4-RXN
   H+ + 2-KETO-ISOVALERATE + |BCAA-dehydrogenase-lipoyl| <-> CO2 + |BCAA-dehydrogenase-2MP-DH-lipoyl|  (COO)

260. 2.3.1.168-RXN
   CoA + |BCAA-dehydrogenase-2MP-DH-lipoyl| -> |BCAA-dehydrogenase-DH-lipoyl| + Isobutyryl-CoA  (COO)

261. RXN-7979_3
   H+ + NADPH + O2 + Antheraxanthin -> H2O + NADP + Violaxanthin  (COO)

262. RXN66-318_2
   NAD + 4alpha-carboxy-5alpha-cholesta-8,24-dien-3beta-ol -> CO2 + NADH + 5alpha-cholesta-8,24-dien-3-one  (COO)

263. 1.8.1.15-RXN_2
   NADH + H+ + Mycothione -> NAD + 2 Mycothiol  (COO)

264. RXN66-318_3
   NADP + 4alpha-carboxy-5alpha-cholesta-8,24-dien-3beta-ol -> CO2 + NADPH + 5alpha-cholesta-8,24-dien-3-one  (COO)

265. R-2-METHYLMALATE-DEHYDRATASE-RXN
   D-Citramalate -> H2O + 2-METHYLMALEATE  (COO)

266. GLYC3PDEHYDROGBIOSYN-RXN_2
   NADH + H+ + Glycerone-phosphate -> NAD + Glycerol-3-phosphate  (COO)

267. 1.1.1.8-RXN
   NAD + Glycerol-3-phosphate <-> NADH + H+ + Glycerone-phosphate  (COO)

268. GLYC3PDEHYDROGBIOSYN-RXN_3
   H+ + NADPH + Glycerone-phosphate -> NADP + Glycerol-3-phosphate  (COO)

269. RXN0-5260_3
   Glycerol-3-phosphate + Menaquinone6 -> Menaquinol6 + Glycerone-phosphate  (COO)

270. RXN0-5260_5
   Glycerol-3-phosphate + Menaquinone 8 -> Menaquinol 8 + Glycerone-phosphate  (COO)

271. RXN0-5260_2
   Glycerol-3-phosphate + 2-demethylmenaquinone-6 -> 2-[(2E,6E,10E,14E,18E)-3,7,11,15,19,23-hexamethyltetracosa-2,6,10,14,18,22-hexaen-1-yl]naphthalene-1,4-diol + Glycerone-phosphate  (COO)

272. RXN0-5260_4
   Glycerol-3-phosphate + 2-Demethylmenaquinone 8 -> 2-Demethylmenaquinol 8 + Glycerone-phosphate  (COO)

273. RXN0-5260_6
   Glycerol-3-phosphate + Plastoquinone A -> Plastoquinol-9 + Glycerone-phosphate  (COO)

274. photosystem I
   |Plastocyanin-Reduced| + |Oxidized-ferredoxins| + |Light| -> |Oxidized-Plastocyanins| + |Reduced-ferredoxins|  (COO)

275. 1.18.1.2-RXN
   H+ + NADP + 2 |Reduced-ferredoxins| -> NADPH + 2 |Oxidized-ferredoxins|  (COO)